MetaCyc:L-tryptophan biosynthesis in an organism or community that the file does not name
Subsystem of Model Exported from COBRA Toolbox (emilpaulitz/PCM), a genome-scale metabolic model of an organism or community that the file does not name. It holds 6 reactions and 18 genes.

1. Chorismate pyruvate-lyase (amino-accepting) (R00986), EC 4.1.3.27
   Glutamine + Chorismate → Pyruvate + Glutamate + H+, proton + Anthranilate  (chloroplast)
   Genes: (At1g24807 and At2g29690 and At3g55870 and lcl_NW_015828656.1_prot_XP_016503472.1_17014) or (lcl_NW_015828656.1_prot_XP_016503472.1_17014 and At2g29690 and At3g55870 and lcl_NW_015828656.1_prot_XP_016503472.1_17014) or (At1g25220 and At2g29690 and At3g55870 and lcl_NW_015828656.1_prot_XP_016503472.1_17014) or (At1g24807 and At2g29690 and At5g05730 and lcl_NW_015828656.1_prot_XP_016503472.1_17014) or (lcl_NW_015828656.1_prot_XP_016503472.1_17014 and At2g29690 and At5g05730 and lcl_NW_015828656.1_prot_XP_016503472.1_17014) or (At1g25220 and At2g29690 and At5g05730 and lcl_NW_015828656.1_prot_XP_016503472.1_17014)
   Note: GPR curated from Uniprot stating that this enzyme is aheterotetramer, and a phylogenetic tree from an MSA of allgenes from KEGG associated to this reaction to find out whichof the genes not manually curated in Uniprot is an isoform ofwhich manually curated subunit.

2. (1S,2R)-1-C-(indol-3-yl)glycerol 3-phosphate D-glyceraldehyde-3-phosphate-lyase (R02340), EC 4.2.1.20, 4.1.2.8
   Indoleglycerol phosphate ⇌ 2 H+, proton + Glyceraldehyde 3-phosphate + Indole  (chloroplast)
   Genes: ((lcl_NW_015808276.1_prot_XP_016495248.1_9581 or lcl_NW_015835615.1_prot_XP_016505994.1_19267) and (lcl_NW_015947074.1_prot_XP_016488945.1_79522 or lcl_NW_015950841.1_prot_XP_016491123.1_81473)) or ((lcl_NW_015808276.1_prot_XP_016495248.1_9581 or lcl_NW_015835615.1_prot_XP_016505994.1_19267) and (lcl_NW_015947074.1_prot_XP_016488945.1_79522 or lcl_NW_015950841.1_prot_XP_016491123.1_81473))

3. N-(5-Phospho-beta-D-ribosyl)anthranilate ketol-isomerase (R03509), EC 5.3.1.24
   3 H+, proton + N-(5-Phospho-D-ribosyl)anthranilate → 1-(2-Carboxyphenylamino)-1-deoxy-D-ribulose 5-phosphate  (chloroplast)
   Genes: LOC107807127 or LOC107832397

4. 1-(2-Carboxyphenylamino)-1-deoxy-D-ribulose-5-phosphate carboxy-lyase(cyclizing) (R03508), EC 4.1.1.48
   1-(2-Carboxyphenylamino)-1-deoxy-D-ribulose 5-phosphate → H2O, water + CO2, carbon dioxide + Indoleglycerol phosphate  (chloroplast)
   Genes: LOC107769685 or LOC107787073 or LOC107790475 or LOC107794948

5. L-serine hydro-lyase (adding indole; L-tryptophan-forming) (R00674), EC 4.2.1.20
   Serine + Indole → H2O, water + L-Tryptophan  (chloroplast)
   Genes: ((lcl_NW_015808276.1_prot_XP_016495248.1_9581 or lcl_NW_015835615.1_prot_XP_016505994.1_19267) and (lcl_NW_015947074.1_prot_XP_016488945.1_79522 or lcl_NW_015950841.1_prot_XP_016491123.1_81473)) or ((lcl_NW_015808276.1_prot_XP_016495248.1_9581 or lcl_NW_015835615.1_prot_XP_016505994.1_19267) and (lcl_NW_015947074.1_prot_XP_016488945.1_79522 or lcl_NW_015950841.1_prot_XP_016491123.1_81473))

6. N-(5-Phospho-D-ribosyl)anthranilate:pyrophosphate phosphoribosyl-transferase (R01073), EC 2.4.2.18
   Diphosphate, Pyrophosphate + N-(5-Phospho-D-ribosyl)anthranilate ⇌ Anthranilate + 5-Phosphoribosyl 1-pyrophosphate  (chloroplast)
   Genes: LOC107769932 or LOC107779644

Genes: lcl_NW_015808276.1_prot_XP_016495248.1_9581, lcl_NW_015835615.1_prot_XP_016505994.1_19267, lcl_NW_015947074.1_prot_XP_016488945.1_79522, lcl_NW_015950841.1_prot_XP_016491123.1_81473, At1g24807, At2g29690, At3g55870, lcl_NW_015828656.1_prot_XP_016503472.1_17014, At1g25220, At5g05730, LOC107769932, LOC107779644, LOC107769685, LOC107787073, LOC107790475, LOC107794948, LOC107807127, LOC107832397